Cardiolipin Biosynthesis CL(i-13:0/i-24:0/i-19:0/i-20:0) (SMP0060754, PW061704)

Organism: Homo sapiens
Category: Disease

Summary
Cardiolipin (CL) is an important component of the inner mitochondrial membrane where it constitutes about 20% of the total lipid composition. It is essential for the optimal function of numerous enzymes that are involved in mitochondrial energy metabolism. (Wikipedia) Cardiolipin biosynthesis occurs mainly in the mitochondria, but there also exists an alternative synthesis route for CDP-diacylglycerol that takes place in the endoplasmic reticulum. This second route may supplement this pathway. All membrane-localized enzymes are coloured dark green in the image. First, dihydroxyacetone phosphate (or glycerone phosphate) from glycolysis is used by the cytosolic enzyme glycerol-3-phosphate dehydrogenase [NAD(+)] to synthesize sn-glycerol 3-phosphate. Second, the mitochondrial outer membrane enzyme glycerol-3-phosphate acyltransferase esterifies an acyl-group to the sn-1 position of sn-glycerol 3-phosphate to form 1-acyl-sn-glycerol 3-phosphate (lysophosphatidic acid or LPA). Third, the enzyme 1-acyl-sn-glycerol-3-phosphate acyltransferase converts LPA into phosphatidic acid (PA or 1,2-diacyl-sn-glycerol 3-phosphate) by esterifying an acyl-group to the sn-2 position of the glycerol backbone. PA is then transferred to the inner mitochondrial membrane to continue cardiolipin synthesis. Fourth, magnesium-dependent phosphatidate cytidylyltransferase catalyzes the conversion of PA into CDP-diacylglycerol. Fifth, CDP-diacylglycerol--glycerol-3-phosphate 3-phosphatidyltransferase synthesizes phosphatidylglycerophosphate (PGP). Sixth, phosphatidylglycerophosphatase and protein-tyrosine phosphatase dephosphorylates PGP to form phosphatidylglycerol (PG). Last, cardiolipin synthase catalyzes the synthesis of cardiolipin by transferring a phosphatidyl group from a second CDP-diacylglycerol to PG. It requires a divalent metal cation cofactor. Newly synthesized cardiolipins undergo remodeling, a process carried out by the enzyme tafazzin. A mutated tafazzin gene disrupts this post-synthetic remodeling and causes Barth syndrome (BTHS), an X-linked human disease (PMID: 16973164). BTHS patients seem to lack acyl specificity and consequently, many potential cardiolipin species can exist (PMID: 16226238).

Proteins
Phosphatidate cytidylyltransferase 2 (CDS2, O95674); Cardiolipin synthase (CRLS1, Q9UJA2); CDP-diacylglycerol--glycerol-3-phosphate 3-phosphatidyltransferase, mitochondrial (PGS1, Q32NB8); Glycerol-3-phosphate acyltransferase 1, mitochondrial (GPAM, Q9HCL2); Glycerol-3-phosphate dehydrogenase [NAD(+)], cytoplasmic (GPD1, P21695); Phosphatidylglycerophosphatase and protein-tyrosine phosphatase 1 (PTPMT1, Q8WUK0); 1-acyl-sn-glycerol-3-phosphate acyltransferase epsilon (AGPAT5, Q9NUQ2)

Metabolites
CDP-DG(i-13:0/i-24:0); CDP-DG(i-19:0/i-20:0); CL(i-13:0/i-24:0/i-19:0/i-20:0); Coenzyme A; Cytidine monophosphate; Cytidine triphosphate; Dihydroxyacetone phosphate; Glycerol 3-phosphate; Hydrogen Ion; Isotetracosanoyl-CoA; Isotridecanoyl-CoA; LPA(i-13:0/0:0); NAD; NADH; PA(i-13:0/i-24:0); PG(i-13:0/i-24:0); PGP(i-13:0/i-24:0); Phosphate; Pyrophosphate; Water

Steps
1. NADH + Dihydroxyacetone phosphate + Hydrogen Ion => NAD + Glycerol 3-phosphate; enzyme: Glycerol-3-phosphate dehydrogenase [NAD(+)], cytoplasmic (GPD1)
2. Isotridecanoyl-CoA + Glycerol 3-phosphate => Coenzyme A + LPA(i-13:0/0:0); enzyme: Glycerol-3-phosphate acyltransferase 1, mitochondrial (GPAM)
3. Isotetracosanoyl-CoA + LPA(i-13:0/0:0) => Coenzyme A + PA(i-13:0/i-24:0); enzyme: 1-acyl-sn-glycerol-3-phosphate acyltransferase epsilon (AGPAT5)
4. Cytidine triphosphate + PA(i-13:0/i-24:0) => CDP-DG(i-13:0/i-24:0) + Pyrophosphate; enzyme: Phosphatidate cytidylyltransferase 2 (CDS2); EC 2.7.7.41
5. CDP-DG(i-13:0/i-24:0) + Glycerol 3-phosphate => Cytidine monophosphate + PGP(i-13:0/i-24:0); enzyme: CDP-diacylglycerol--glycerol-3-phosphate 3-phosphatidyltransferase, mitochondrial (PGS1); EC 2.7.8.5
6. Water + PGP(i-13:0/i-24:0) => PG(i-13:0/i-24:0) + Phosphate; enzyme: Phosphatidylglycerophosphatase and protein-tyrosine phosphatase 1 (PTPMT1)
7. CDP-DG(i-19:0/i-20:0) + PG(i-13:0/i-24:0) => Cytidine monophosphate + CL(i-13:0/i-24:0/i-19:0/i-20:0); enzyme: Cardiolipin synthase (CRLS1)

Linked pathways
Glycolysis via Dihydroxyacetone phosphate

References
PMID 16678169, PMID 21173190, PMID 22409430, PMID 18238778, PMID 16460752, PMID 24549054, PMID 7772607, PMID 14702039, PMID 17974005